B2M06 (sirno/niche_expansion_data): genome-scale metabolic model of an organism or community that the file does not name
File B2M06.xml in the GitHub repository sirno/niche_expansion_data.
Description: This model was built with CarveMe version 1.2.2

The model has 1727 reactions, 1192 metabolites and 714 genes. Metabolites by compartment: cytosol 829, periplasm 192, extracellular space 171.
The model file names no subsystems; reactions are grouped by the subsystem or pathway that their identifiers have in BiGG, VMH, KEGG or MetaCyc, so a group may be only a fragment of its pathway.

Subsystems (reactions, genes):
- Exchange and demand reactions: 166, 0
- Glycerophospholipid metabolism: 120, 14
- Cofactor and Prosthetic Group Biosynthesis: 117, 102
- Cell Envelope Biosynthesis: 107, 31
- Transport, Inner Membrane: 104, 43
- Nucleotide Salvage Pathway: 99, 51
- Transport: 89, 58
- Alternate Carbon Metabolism: 75, 60
- Transport, Outer Membrane Porin: 73, 4
- Membrane Lipid Metabolism: 56, 20
- Lipopolysaccharide Biosynthesis / Recycling: 55, 27
- Murein Recycling: 32, 18
- Transport, extracellular: 29, 17
- Inorganic Ion Transport and Metabolism: 29, 23
- Arginine and proline metabolism: 28, 28
- Purine and Pyrimidine Biosynthesis: 25, 21
- Reactions with no subsystem: 23, 19
- Oxidative Phosphorylation: 23, 29
- Transport, Outer Membrane: 22, 11
- Glycolysis / Gluconeogenesis: 22, 24
- Methionine Metabolism: 20, 17
- Tyrosine, Tryptophan, and Phenylalanine Metabolism: 20, 21
- Lysine metabolism: 16, 8
- Valine, leucine, and isoleucine metabolism: 16, 14
- Folate Metabolism: 16, 14
- Fatty acid synthesis: 14, 9
- Cysteine Metabolism: 13, 20
- Threonine and Lysine Metabolism: 13, 14
- Murein Biosynthesis: 12, 7
- Pentose phosphate pathway: 12, 11
- Citric Acid Cycle: 11, 12
- Pyruvate metabolism: 10, 10
- Histidine metabolism: 10, 11
- Membrane Metabolism: 10, 1
- Mannan Metabolism: 9, 3
- Amino acids and related molecules: 9, 5
- Nitrogen metabolism: 8, 9
- Glycine and Serine Metabolism: 8, 10
- 4 hydroxyphenylacetate catabolism: 7, 1
- Lipids: 7, 10
- Energy Metabolism: 7, 9
- Valine, leucine and isoleucine degradation: 7, 7
- Glutamate metabolism: 7, 12
- NAD Metabolism: 7, 5
- Nucleotides and nucleic acids: 6, 3
- Alanine and Aspartate Metabolism: 6, 8
- Xylan Metabolism: 6, 3
- Vitamins and Cofactor Biosynthesis: 5, 3
- Fatty Acid Metabolism: 5, 1
- Glucan Metabolism: 5, 4
- Anaplerotic Reactions: 5, 6
- Amino Acid Metabolism: 4, 3
- Membrane bioenergetics: 4, 4
- Pyrimidine metabolism: 4, 3
- Aromatic Compounds Degradation, B Ketoadipate pathway: 4, 1
- Riboflavin metabolism: 3, 3
- Butanoate metabolism: 3, 4
- TCA cycle: 3, 4
- Sulfur metabolism: 3, 4
- Purine metabolism: 3, 3
- ATP-driven transport: 3, 2
- Cellulose Metabolism: 3, 1
- Pyrimidine catabolism: 3, 2
- Sterol Biosynthesis: 3, 1
- Central Metabolism: 3, 6
- Glycine, serine and threonine metabolism: 3, 3
- Galactose metabolism: 2, 1
- Fatty Acid Degradation: 2, 2
- Nucleotide Metabolism: 2, 2
- Nucleotides: 2, 3
- Glycerolipid metabolism: 2, 2
- Starch metabolism: 2, 1
- Carbohydrates and related molecules: 2, 2
- Starch and sucrose metabolism: 2, 3
- Polyprenyl Metabolism: 2, 1
- Glyoxylate and dicarboxylate metabolism: 2, 1
- Methylglyoxal Metabolism: 2, 1
- Glutathione metabolism: 2, 1
- Respiratory chain: 2, 2
- Laminarine Metabolism: 2, 3
- Biomass and maintenance functions: 2, 3
- Aromatic Compound degradation: 2, 0
- Gluconeogenesis: 2, 2
- Respiration: 2, 2
- Glycine, serine, alanine, and threonine metabolism: 2, 2
- Ubiquinone and other terpenoid-quinone biosynthesis: 1, 1
- Urea cycle and metabolism of amino groups: 1, 1
- Carbohydrate Metabolism: 1, 0
- Alternate Carbon, Butanediol Metabolism: 1, 1
- Coenzymes and prosthetic groups: 1, 1
- IMP Biosynthesis: 1, 2
- Phenylalanine, tyrosine and tryptophan biosynthesis: 1, 2
- Transport, ABC system: 1, 1
- Alternate Carbon and Nitrogen source, Amines and Polyamines Metabolism: 1, 1
- Lysine biosynthesis: 1, 1
- Folate biosynthesis: 1, 1
- UTP/CTP de novo Synthesis: 1, 1
- Tetrahydrobiopterin: 1, 1
- Fatty acid activation: 1, 1
- Iron uptake and metabolism: 1, 1
- Photosynthesis: 1, 1
- One carbon pool by folate: 1, 2
- Glycogen Metabolism: 1, 1
- Calvin cycle/Pentose phosphate pathway: 1, 0
- Other Amino Acid Metabolism: 1, 1
- Tyrosine metabolism: 1, 1
- Terpenoid backbone biosynthesis: 1, 1
- Fatty acid elongation: 1, 6
- Anaplerotic Pathway: 1, 0
- Fructose and mannose metabolism: 1, 1
- 1 2 Propanediol Catabolism: 1, 0
- Oxidoreduction of electron transfer metabolites: 1, 1
- Other: 1, 0
- Nitrite metabolism: 1, 1
- ORN transport: 1, 1
- Homogentisate Pathway: 1, 0
- Propanoate metabolism: 1, 1
- Redox Metabolism: 1, 1
- Vitamin B6 metabolism: 1, 3
- Pyridoxine Metabolism: 1, 1
- SUCC transport: 1, 1
- Lipopolysaccharide biosynthesis: 1, 0
- Cofactor and Prosthetic Group Metabolism: 1, 4
- UREA CYCLE: 1, 0

Biomass reaction Biomass reaction: 0.000215957 10-Formyltetrahydrofolate + 0.497466 L-Alanine + 0.000215957 S-Adenosyl-L-methionine + 0.286451 L-Arginine + 0.233442 L-Asparagine + 0.233442 L-Aspartate + 52.4155 ATP + 0.00504062 Calcium + 0.00504062 Chloride + 0.000557809 Coenzyme A + 9.68419e-05 Co2+ + 0.129292 CTP + 0.000686609 Cu2+ + 0.0886878 L-Cysteine + 0.0253397 DATP + 0.0261638 DCTP + 0.0261638 DGTP + 0.0253397 DTTP + 0.000215957 Flavin adenine dinucleotide oxidized + 0.00650293 Fe2+ + 0.00756142 Fe3+ + 0.254849 L-Glutamine + 0.254849 L-Glutamate + 0.59329 Glycine + 0.208303 GTP + 47.0666 H2O + 0.0917461 L-Histidine + 0.281354 L-Isoleucine + 0.189029 Potassium + 0.436303 L-Leucine + 0.332324 L-Lysine + 0.148832 L-Methionine + 0.00840103 Magnesium + 0.000215957 5,10-Methylenetetrahydrofolate + 0.000669178 Mn2+ + 9.68419e-05 Menaquinol 8 + 0.00177318 Nicotinamide adenine dinucleotide + 0.000432883 Nicotinamide adenine dinucleotide phosphate + 0.179414 L-Phenylalanine + 0.214074 L-Proline + 0.000215957 Pyridoxal 5'-phosphate + 0.000215957 Riboflavin + 0.208977 L-Serine + 0.004201 Sulfate + 0.000215957 5,6,7,8-Tetrahydrofolate + 0.000215957 Thiamine diphosphate + 0.245675 L-Threonine + 0.0550478 L-Tryptophan + 0.133541 L-Tyrosine + 0.0968419 Undecaprenyl-diphospho-N-acetylmuramoyl-(N-acetylglucosamine)-L-ala-D-glu-meso-2,6-diaminopimeloyl-D-ala-D-ala + 0.139553 UTP + 0.409798 L-Valine + 0.000330231 Zinc => 52.2462 ADP + 52.2462 H+ + 52.242 Phosphate + 0.749462 Diphosphate